iEC1364_W_unique_nar7glu (ivanmm25/FLYCOP_tools): Oxidative Phosphorylation
Organism: an organism or community that the file does not name
54 reactions and 99 genes.
The model file names no subsystems; reactions are grouped by the subsystem or pathway that their identifiers have in BiGG, VMH, KEGG or MetaCyc, so a group may be only a fragment of its pathway.

- ADP [cytosol] + Phosphate [cytosol] + 4 H+ [periplasm] <=> H2O [cytosol] + 3 H+ [cytosol] + ATP [cytosol]. ATP synthase (four protons for one ATP) (periplasm) (EC 3.6.3.14), encoded by (ECW_m4039 and ECW_m4040 and ECW_m4041 and ECW_m4034 and ECW_m4035 and ECW_m4036 and ECW_m4037 and ECW_m4038 and ECW_m4042) or (ECW_m4039 and ECW_m4040 and ECW_m4041 and ECW_m4034 and ECW_m4035 and ECW_m4036 and ECW_m4037 and ECW_m4038).
- Ubiquinol-8 [cytosol] + 2 H+ [cytosol] + 0.5 O2 [cytosol] => H2O [cytosol] + 2 H+ [periplasm] + Ubiquinone-8 [cytosol]. Cytochrome oxidase bd (ubiquinol-8: 2 protons) (periplasm), encoded by (ECW_m1088 and ECW_m1089) or (ECW_m0787 and ECW_m0788).
- Ubiquinol-8 [cytosol] + 4 H+ [cytosol] + 0.5 O2 [cytosol] => H2O [cytosol] + 4 H+ [periplasm] + Ubiquinone-8 [cytosol]. Cytochrome oxidase bo3 (ubiquinol-8: 4 protons) (periplasm), encoded by ECW_m0501 and ECW_m0502 and ECW_m0503 and ECW_m0504.
- Gamma-butyrobetainyl-CoA + L-Carnitine <=> L-Carnitinyl-CoA + Gamma-butyrobetaine in the cytosol. Gamma-butyrobetainyl-CoA: carnitine CoA transferase (EC 2.8.3.21), encoded by ECW_m0038.
- L-Carnitinyl-CoA <=> D-carnitinyl-CoA in the cytosol. Carnitine-CoA racemase (EC 5.1.1), encoded by ECW_m0036.
- L-Carnitine + Crotonobetainyl-CoA <=> L-Carnitinyl-CoA + Crotonobetaine in the cytosol. Crotonobetainyl-CoA: carnitine CoA transferase (EC 2.8.3.21), encoded by ECW_m0038.
- L-Carnitinyl-CoA <=> H2O + Crotonobetainyl-CoA in the cytosol. Carnityl-CoA dehydratse (EC 4.2.1.149), encoded by ECW_m0036.
- ATP + CoA + Crotonobetaine => ADP + Phosphate + Crotonobetainyl-CoA in the cytosol. Crotonobetaine-CoA Ligase, encoded by ECW_m0037.
- ATP + CoA + L-Carnitine => ADP + Phosphate + L-Carnitinyl-CoA in the cytosol. Carnitine-CoA Ligase, encoded by ECW_m0037.
- ATP + CoA + D-Carnitine => ADP + Phosphate + D-carnitinyl-CoA in the cytosol. D-Carnitine-CoA Ligase, encoded by ECW_m0037.
- 2 H+ [cytosol] + Ubiquinone-8 [cytosol] + Formate [periplasm] => Ubiquinol-8 [cytosol] + H+ [periplasm] + CO2 [periplasm]. Formate dehydrogenase (quinone-8) (periplasm), encoded by (ECW_m4201 and ECW_m4202 and ECW_m4203) or (ECW_m1602 and ECW_m1603 and ECW_m1604).
- Glycerol 3-phosphate + Ubiquinone-8 => Ubiquinol-8 + Dihydroxyacetone phosphate in the cytosol. Glycerol-3-phosphate dehydrogenase (ubiquinone-8), encoded by (ECW_m2435 and ECW_m2436 and ECW_m2437) or ECW_m3683.
- H2O [periplasm] + Ubiquinone-8 [cytosol] + D-Glucose [periplasm] => Ubiquinol-8 [cytosol] + H+ [periplasm] + D-Gluconate [periplasm]. Glucose dehydrogenase (ubiquinone-8 as acceptor) (periplasm), encoded by ECW_m0121 or ECW_m0895.
- 2 H+ [cytosol] + Ubiquinone-8 [cytosol] + Hydrogen [cytosol] => Ubiquinol-8 [cytosol] + 2 H+ [periplasm]. Hydrogenase (ubiquinone-8: 2 protons) (periplasm), encoded by (ECW_m1082 and ECW_m1083 and ECW_m1084) or (ECW_m3268 and ECW_m3269 and ECW_m3270 and ECW_m3271) or (ECW_m2920 and ECW_m2921 and ECW_m2922 and ECW_m2923 and ECW_m2924 and ECW_m2925).
- Ubiquinone-8 + L-Lactate => Ubiquinol-8 + Pyruvate in the cytosol. L-Lactate dehydrogenase (ubiquinone) (EC 1.1.2.3), encoded by ECW_m3884 or (ECW_m0381 and ECW_m0382 and ECW_m0383).
- H2O + Pyruvate + Ubiquinone-8 => Ubiquinol-8 + CO2 + Acetate in the cytosol. Pyruvate oxidase, encoded by ECW_m0980.
- D-Lactate + Ubiquinone-8 => Ubiquinol-8 + Pyruvate in the cytosol. D-lactate dehydrogenase, encoded by ECW_m2335.
- NADH [cytosol] + 4 H+ [cytosol] + Ubiquinone-8 [cytosol] => NAD+ [cytosol] + Ubiquinol-8 [cytosol] + 3 H+ [periplasm]. NADH dehydrogenase (ubiquinone-8 & 3 protons) (periplasm) (EC 1.6.5.3), encoded by ECW_m2464 and ECW_m2465 and ECW_m2466 and ECW_m2467 and ECW_m2468 and ECW_m2469 and ECW_m2470 and ECW_m2471 and ECW_m2472 and ECW_m2473 and ECW_m2474 and ECW_m2475 and ECW_m2476.
- NADH + H+ + Ubiquinone-8 => NAD+ + Ubiquinol-8 in the cytosol. NADH dehydrogenase (ubiquinone-8 ), encoded by ECW_m1217.
- H+ + NADPH + Ubiquinone-8 => NADP+ + Ubiquinol-8 in the cytosol. NADPH Quinone Reductase (Ubiquinone-8), encoded by ECW_m3294.
- NAD+ + NADPH => NADP+ + NADH in the cytosol. NAD transhydrogenase (EC 1.6.1.1, 1.6.1.2, 1.6.1.3), encoded by ECW_m4319 or (ECW_m1767 and ECW_m1768).
- Ubiquinol-8 [cytosol] + 2 H+ [cytosol] + Nitrate [cytosol] => H2O [cytosol] + 2 H+ [periplasm] + Ubiquinone-8 [cytosol] + Nitrite [cytosol]. Nitrate reductase (Ubiquinol-8) (periplasm), encoded by (ECW_m1593 and ECW_m1594 and ECW_m1595 and ECW_m1596) or (ECW_m1317 and ECW_m1318 and ECW_m1319 and ECW_m1320).
- 3 NADH + 5 H+ + Nitrite => 2 H2O + 3 NAD+ + Ammonium in the cytosol. Nitrite Reductase (NADH) (EC 1.7.1.15, 1.7.1.4), encoded by ECW_m3621 and ECW_m3622.
- Diphosphate + ATP <=> ADP + Inorganic triphosphate in the cytosol. Polyphosphate kinase, encoded by ECW_m2724.
- Phosphate + ATP <=> ADP + Diphosphate in the cytosol. Polyphosphate kinase, encoded by ECW_m2724.
- Ubiquinol-8 + 2 O2 => 2 H+ + Ubiquinone-8 + 2 Superoxide anion in the cytosol. Quinol monooxygenase (Ubiquinol-8), encoded by ECW_m3295.
- NADP+ [cytosol] + NADH [cytosol] + 2 H+ [periplasm] => NAD+ [cytosol] + 2 H+ [cytosol] + NADPH [cytosol]. NAD(P) transhydrogenase (periplasm) (EC 1.6.1.1), encoded by ECW_m1767 and ECW_m1768.
- Ubiquinone-8 + Succinate => Ubiquinol-8 + Fumarate in the cytosol. Succinate dehydrogenase (irreversible), encoded by ECW_m0776 and ECW_m0777 and ECW_m0778 and ECW_m0779.
- H+ + NADPH + Oxidized thioredoxin => NADP+ + Reduced thioredoxin in the cytosol. Thioredoxin reductase (NADPH) (EC 1.6.4.5, 1.8.1.9), encoded by (ECW_m4079 and ECW_m0998) or (ECW_m0998 and ECW_m2811).
- Ubiquinone-8 + L-Lactate => Ubiquinol-8 + Pyruvate in the cytosol. L-Lactate dehydrogenase (ubiquinone) (EC 1.1.2.3), encoded by ECW_m3884.
- 2 H+ [cytosol] + Menaquinol 8 [cytosol] + 0.5 O2 [cytosol] => H2O [cytosol] + 2 H+ [periplasm] + Menaquinone 8 [cytosol]. Cytochrome oxidase bd (menaquinol-8: 2 protons) (periplasm), encoded by ECW_m1088 and ECW_m1089.
- 2 H+ [cytosol] + Menaquinone 8 [cytosol] + Formate [periplasm] => Menaquinol 8 [cytosol] + H+ [periplasm] + CO2 [periplasm]. Formate Dehydrogenase (menaquinone-8) (periplasm), encoded by (ECW_m1602 and ECW_m1603 and ECW_m1604) or (ECW_m4201 and ECW_m4202 and ECW_m4203).
- Menaquinol 8 + Dimethyl sulfoxide => H2O + Menaquinone 8 + Dimethyl sulfide in the cytosol. Dimethyl sulfoxide reductase (Menaquinol 8), encoded by (ECW_m1752 and ECW_m1753 and ECW_m1754 and ECW_m1755) or (ECW_m1004 and ECW_m1005 and ECW_m1006).
- Glycerol 3-phosphate + Menaquinone 8 => Menaquinol 8 + Dihydroxyacetone phosphate in the cytosol. Glycerol-3-phosphate dehydrogenase (menaquinone-8), encoded by ECW_m2435 and ECW_m2436 and ECW_m2437.
- Menaquinol 8 [cytosol] + Dimethyl sulfoxide [periplasm] => H2O [periplasm] + Menaquinone 8 [cytosol] + Dimethyl sulfide [periplasm]. Dimethyl sulfoxide reductase (Menaquinol 8) (periplasm), encoded by ECW_m2048 and ECW_m2049.
- 2 H+ [cytosol] + Menaquinone 8 [cytosol] + Hydrogen [cytosol] => Menaquinol 8 [cytosol] + 2 H+ [periplasm]. Hydrogenase (menaquinone8: 2 protons) (periplasm), encoded by (ECW_m1082 and ECW_m1083 and ECW_m1084) or (ECW_m3268 and ECW_m3269 and ECW_m3270 and ECW_m3271).
- 2 H+ [cytosol] + Menaquinol 8 [cytosol] + Nitrate [cytosol] => H2O [cytosol] + 2 H+ [periplasm] + Menaquinone 8 [cytosol] + Nitrite [cytosol]. Nitrate reductase (Menaquinol-8) (periplasm), encoded by (ECW_m1593 and ECW_m1594 and ECW_m1595 and ECW_m1596) or (ECW_m1317 and ECW_m1318 and ECW_m1319 and ECW_m1320).
- Menaquinone 8 + L-Lactate => Menaquinol 8 + Pyruvate in the cytosol. L-Lactate dehydrogenase (menaquinone) (EC 1.1.2.3), encoded by ECW_m3884 or (ECW_m0381 and ECW_m0382 and ECW_m0383).
- Menaquinol 8 + 2 O2 => 2 H+ + Menaquinone 8 + 2 Superoxide anion in the cytosol. Quinol monooxygenase (menaquinol 8), encoded by ECW_m3295.
- NADH + H+ + Menaquinone 8 => NAD+ + Menaquinol 8 in the cytosol. NADH dehydrogenase (menaquinone-8 & 0 protons), encoded by ECW_m1217.
- H+ + Menaquinol 8 + Trimethylamine N-oxide => H2O + Menaquinone 8 + Trimethylamine in the cytosol. Trimethylamine N-oxide reductase (menaquinol 8), encoded by (ECW_m1004 and ECW_m1005 and ECW_m1006) or (ECW_m1752 and ECW_m1753 and ECW_m1754 and ECW_m1755).
- NADH [cytosol] + 4 H+ [cytosol] + Menaquinone 8 [cytosol] => NAD+ [cytosol] + Menaquinol 8 [cytosol] + 3 H+ [periplasm]. NADH dehydrogenase (menaquinone-8 & 3 protons) (periplasm) (EC 1.6.5.3), encoded by ECW_m2464 and ECW_m2465 and ECW_m2466 and ECW_m2467 and ECW_m2468 and ECW_m2469 and ECW_m2470 and ECW_m2471 and ECW_m2472 and ECW_m2473 and ECW_m2474 and ECW_m2475 and ECW_m2476.
- Menaquinol 8 [cytosol] + H+ [periplasm] + Trimethylamine N-oxide [periplasm] => H2O [periplasm] + Menaquinone 8 [cytosol] + Trimethylamine [periplasm]. Trimethylamine N-oxide reductase (menaquinol 8) (periplasm), encoded by (ECW_m1106 and ECW_m1107) or (ECW_m2048 and ECW_m2049).
- H+ + NADPH + Menaquinone 8 => NADP+ + Menaquinol 8 in the cytosol. NADPH Quinone Reductase (Menaquinone-8), encoded by ECW_m3294.
- Menaquinone 8 + L-Lactate => Menaquinol 8 + Pyruvate in the cytosol. L-Lactate dehydrogenase (menaquinone) (EC 1.1.2.3), encoded by ECW_m3884.
- 2-Demethylmenaquinol 8 + Dimethyl sulfoxide => H2O + Dimethyl sulfide + 2-Demethylmenaquinone 8 in the cytosol. Dimethyl sulfoxide reductase (Demethylmenaquinol 8), encoded by ECW_m1004 and ECW_m1005 and ECW_m1006.
- Glycerol 3-phosphate + 2-Demethylmenaquinone 8 => 2-Demethylmenaquinol 8 + Dihydroxyacetone phosphate in the cytosol. Glycerol-3-phosphate dehydrogenase (demethylmenaquinone-8) (EC 1.1.99.5), encoded by ECW_m2435 and ECW_m2436 and ECW_m2437.
- 2-Demethylmenaquinol 8 [cytosol] + Dimethyl sulfoxide [periplasm] => H2O [periplasm] + Dimethyl sulfide [periplasm] + 2-Demethylmenaquinone 8 [cytosol]. Dimethyl sulfoxide reductase (Demethylmenaquinol 8) (periplasm), encoded by ECW_m2048 and ECW_m2049.
- 2 H+ [cytosol] + 2-Demethylmenaquinone 8 [cytosol] + Hydrogen [cytosol] => 2-Demethylmenaquinol 8 [cytosol] + 2 H+ [periplasm]. Hydrogenase (Demethylmenaquinone-8: 2 protons) (periplasm) (EC 1.18.99.1), encoded by (ECW_m1082 and ECW_m1083 and ECW_m1084) or (ECW_m3268 and ECW_m3269 and ECW_m3270 and ECW_m3271).
- 2-Demethylmenaquinol 8 + H+ + Trimethylamine N-oxide => H2O + 2-Demethylmenaquinone 8 + Trimethylamine in the cytosol. Trimethylamine N-oxide reductase (demethylmenaquinol 8), encoded by ECW_m1004 and ECW_m1005 and ECW_m1006.
- NADH [cytosol] + 4 H+ [cytosol] + 2-Demethylmenaquinone 8 [cytosol] => 2-Demethylmenaquinol 8 [cytosol] + NAD+ [cytosol] + 3 H+ [periplasm]. NADH dehydrogenase (demethylmenaquinone-8 & 3 protons) (periplasm) (EC 1.6.5.3), encoded by ECW_m2464 and ECW_m2465 and ECW_m2466 and ECW_m2467 and ECW_m2468 and ECW_m2469 and ECW_m2470 and ECW_m2471 and ECW_m2472 and ECW_m2473 and ECW_m2474 and ECW_m2475 and ECW_m2476.
- 2-Demethylmenaquinol 8 [cytosol] + H+ [periplasm] + Trimethylamine N-oxide [periplasm] => H2O [periplasm] + 2-Demethylmenaquinone 8 [cytosol] + Trimethylamine [periplasm]. Trimethylamine N-oxide reductase (demethylmenaquinol 8) (periplasm), encoded by (ECW_m1106 and ECW_m1107) or (ECW_m2048 and ECW_m2049).
- NADH + H+ + 2-Demethylmenaquinone 8 => 2-Demethylmenaquinol 8 + NAD+ in the cytosol. NADH dehydrogenase (demethylmenaquinone-8 & 0 protons), encoded by ECW_m1217.
- H+ + NADPH + 2-Demethylmenaquinone 8 => 2-Demethylmenaquinol 8 + NADP+ in the cytosol. NADPH Quinone Reductase (2-Demethylmenaquinone-8), encoded by ECW_m3294.